AGORA2 Escherichia coli KTE174: Transport, periplasmatic (part 3 of 6)
Organism: Escherichia coli KTE174
1137 reactions.

reaction | equation | compartment | EC | gene rule | PMID
Glucuronate transport in via proton symport cerivastatin-M1-glucuronide, periplasmatic | cerivastatin-M1-glucuronide [periplasm] + H+ [periplasm] -> cerivastatin-M1-glucuronide [cytosol] + H+ [cytosol] | several | - | - | -
cerivastatin-M23-glucuronide diffusion extracellular to periplasm | cerivastatin-M23-glucuronide [extracellular space] <-> cerivastatin-M23-glucuronide [periplasm] | several | - | - | -
Glucuronate transport in via proton symport cerivastatin-M23-glucuronide, periplasmatic | cerivastatin-M23-glucuronide [periplasm] + H+ [periplasm] -> cerivastatin-M23-glucuronide [cytosol] + H+ [cytosol] | several | - | - | -
Cytidine diffusion extracellular to periplasm | Cytidine [extracellular space] <-> Cytidine [periplasm] | several | - | - | -
Cytidine Transport in via Proton Symport, Reversible, periplasmatic | Cytidine [periplasm] + H+ [periplasm] <-> Cytidine [cytosol] + H+ [cytosol] | several | - | - | -
Deaminated Amiodarone Glucuronide (M14) diffusion extracellular to periplasm | Deaminated Amiodarone Glucuronide (M14) [extracellular space] <-> Deaminated Amiodarone Glucuronide (M14) [periplasm] | several | - | - | -
Glucuronate transport in via proton symport Deaminated Amiodarone Glucuronide (M14), periplasmatic | Deaminated Amiodarone Glucuronide (M14) [periplasm] + H+ [periplasm] -> Deaminated Amiodarone Glucuronide (M14) [cytosol] + H+ [cytosol] | several | - | - | -
beta-glucuronidase reaction product export Deaminated Amiodarone (M5), periplasmatic | Deaminated Amiodarone (M5) [cytosol] -> Deaminated Amiodarone (M5) [periplasm] | several | - | - | -
Deaminated Amiodarone (M5) diffusion extracellular to periplasm | Deaminated Amiodarone (M5) [extracellular space] <-> Deaminated Amiodarone (M5) [periplasm] | several | - | - | -
2-deoxyadenosine diffusion extracellular to periplasm | 2-deoxyadenosine [extracellular space] <-> 2-deoxyadenosine [periplasm] | several | - | - | -
deoxyadenosine transport in via proton symport reversible, periplasmatic | 2-deoxyadenosine [periplasm] + H+ [periplasm] <-> 2-deoxyadenosine [cytosol] + H+ [cytosol] | several | - | - | -
Diclofenac Acyl Glucuronide diffusion extracellular to periplasm | Diclofenac Acyl Glucuronide [extracellular space] <-> Diclofenac Acyl Glucuronide [periplasm] | several | - | - | -
Glucuronate transport in via proton symport Diclofenac Acyl Glucuronide, periplasmatic | Diclofenac Acyl Glucuronide [periplasm] + H+ [periplasm] -> Diclofenac Acyl Glucuronide [cytosol] + H+ [cytosol] | several | - | - | -
beta-glucuronidase reaction product export Diclofenac, periplasmatic | Diclofenac [cytosol] -> Diclofenac [periplasm] | several | - | - | -
Diclofenac diffusion extracellular to periplasm | Diclofenac [extracellular space] <-> Diclofenac [periplasm] | several | - | - | -
deoxycholic acid diffusion extracellular to periplasm | deoxycholic acid [extracellular space] <-> deoxycholic acid [periplasm] | several | - | - | -
Deoxycytidine diffusion extracellular to periplasm | Deoxycytidine [extracellular space] <-> Deoxycytidine [periplasm] | several | - | - | -
deoxycytidine transport in via proton symport reversible, periplasmatic | Deoxycytidine [periplasm] + H+ [periplasm] <-> Deoxycytidine [cytosol] + H+ [cytosol] | several | - | - | -
Di-N-Desethylamiodarone Glucuronide Conjugate (DDEA_Glc)  diffusion extracellular to periplasm | Di-N-Desethylamiodarone Glucuronide Conjugate (DDEA_Glc) [extracellular space] <-> Di-N-Desethylamiodarone Glucuronide Conjugate (DDEA_Glc) [periplasm] | several | - | - | -
Glucuronate transport in via proton symport Di-N-Desethylamiodarone Glucuronide Conjugate (DDEA_Glc), periplasmatic | Di-N-Desethylamiodarone Glucuronide Conjugate (DDEA_Glc) [periplasm] + H+ [periplasm] -> Di-N-Desethylamiodarone Glucuronide Conjugate (DDEA_Glc) [cytosol] + H+ [cytosol] | several | - | - | -
beta-glucuronidase reaction product export Di-N-Desethylamiodarone (DDEA), periplasmatic | Di-N-Desethylamiodarone (DDEA) [cytosol] -> Di-N-Desethylamiodarone (DDEA) [periplasm] | several | - | - | -
Di-N-Desethylamiodarone (DDEA)  diffusion extracellular to periplasm | Di-N-Desethylamiodarone (DDEA) [extracellular space] <-> Di-N-Desethylamiodarone (DDEA) [periplasm] | several | - | - | -
Desmethylastemozole Glucuronide diffusion extracellular to periplasm | Desmethylastemozole Glucuronide [extracellular space] <-> Desmethylastemozole Glucuronide [periplasm] | several | - | - | -
Glucuronate transport in via proton symport Desmethylastemozole Glucuronide, periplasmatic | Desmethylastemozole Glucuronide [periplasm] + H+ [periplasm] -> Desmethylastemozole Glucuronide [cytosol] + H+ [cytosol] | several | - | - | -
beta-glucuronidase reaction product export Desmethylastemizole, periplasmatic | Desmethylastemizole [cytosol] -> Desmethylastemizole [periplasm] | several | - | - | -
Desmethylastemizole diffusion extracellular to periplasm | Desmethylastemizole [extracellular space] <-> Desmethylastemizole [periplasm] | several | - | - | -
Gemcitabine diffusion extracellular to periplasm | Gemcitabine [extracellular space] <-> Gemcitabine [periplasm] | several | - | - | -
Cytidine Deaminase (Gemcitabine), periplasmatic | Gemcitabine + H2O + H+ -> 2,2-Difluorodeoxyuridine + Ammonium | periplasm | - | - | -
2,2-Difluorodeoxyuridine diffusion extracellular to periplasm | 2,2-Difluorodeoxyuridine [extracellular space] <-> 2,2-Difluorodeoxyuridine [periplasm] | several | - | - | -
glycochenodeoxycholate diffusion extracellular to periplasm | glycochenodeoxycholate [extracellular space] <-> glycochenodeoxycholate [periplasm] | several | - | - | -
Deoxyguanosine diffusion extracellular to periplasm | Deoxyguanosine [extracellular space] <-> Deoxyguanosine [periplasm] | several | - | - | -
deoxyguanosine transport in via proton symport, periplasmatic | Deoxyguanosine [periplasm] + H+ [periplasm] -> Deoxyguanosine [cytosol] + H+ [cytosol] | several | - | - | -
5,6-Dihydro-5-fluorouracil diffusion extracellular to periplasm | 5,6-Dihydro-5-fluorouracil [extracellular space] <-> 5,6-Dihydro-5-fluorouracil [periplasm] | several | - | - | -
5,6-Dihydro 5-Fluoro Uracil Transport via Faciliated Diffusion, periplasmatic | 5,6-Dihydro-5-fluorouracil [periplasm] <-> 5,6-Dihydro-5-fluorouracil [cytosol] | several | - | - | -
Digoxin 16-Glucuronide diffusion extracellular to periplasm | Digoxin 16-Glucuronide [extracellular space] <-> Digoxin 16-Glucuronide [periplasm] | several | - | - | -
Glucuronate transport in via proton symport Digoxin 16-Glucuronide, periplasmatic | Digoxin 16-Glucuronide [periplasm] + H+ [periplasm] -> Digoxin 16-Glucuronide [cytosol] + H+ [cytosol] | several | - | - | -
beta-glucuronidase reaction product export Digoxin, periplasmatic | Digoxin [cytosol] -> Digoxin [periplasm] | several | - | - | -
Digoxin diffusion extracellular to periplasm | Digoxin [extracellular space] <-> Digoxin [periplasm] | several | - | - | -
Deoxyinosine diffusion extracellular to periplasm | Deoxyinosine [extracellular space] <-> Deoxyinosine [periplasm] | several | - | - | -
deoxyinosine transport in via proton symport, periplasmatic | Deoxyinosine [periplasm] + H+ [periplasm] -> Deoxyinosine [cytosol] + H+ [cytosol] | several | - | - | -
Deleobuvir Glucuronide diffusion extracellular to periplasm | Deleobuvir Glucuronide [extracellular space] <-> Deleobuvir Glucuronide [periplasm] | several | - | - | -
Glucuronate transport in via proton symport Deleobuvir Glucuronide, periplasmatic | Deleobuvir Glucuronide [periplasm] + H+ [periplasm] -> Deleobuvir Glucuronide [cytosol] + H+ [cytosol] | several | - | - | -
beta-glucuronidase reaction product export Deleobuvir, periplasmatic | Deleobuvir [cytosol] -> Deleobuvir [periplasm] | several | - | - | -
Deleobuvir diffusion extracellular to periplasm | Deleobuvir [extracellular space] <-> Deleobuvir [periplasm] | several | - | - | -
Dimethylamine diffusion extracellular to periplasm | Dimethylamine [extracellular space] <-> Dimethylamine [periplasm] | several | - | - | -
Dimethylamine transport via proton symport, reversible, periplasmatic | Dimethylamine [periplasm] + H+ [periplasm] <-> Dimethylamine [cytosol] + H+ [cytosol] | several | - | - | -
Dimethyl sulfoxide diffusion extracellular to periplasm | Dimethyl sulfoxide [extracellular space] <-> Dimethyl sulfoxide [periplasm] | several | - | - | -
Dimethyl sulfide diffusion extracellular to periplasm | Dimethyl sulfide [extracellular space] <-> Dimethyl sulfide [periplasm] | several | - | - | -
beta-glucuronidase reaction product export 5-O-Desmethyl Donepezil, periplasmatic | 5-O-Desmethyl Donepezil [cytosol] -> 5-O-Desmethyl Donepezil [periplasm] | several | - | - | -
5-O-Desmethyl Donepezil diffusion extracellular to periplasm | 5-O-Desmethyl Donepezil [extracellular space] <-> 5-O-Desmethyl Donepezil [periplasm] | several | - | - | -
beta-glucuronidase reaction product export 6-O-Desmethyldonepezil, periplasmatic | 6-O-Desmethyldonepezil [cytosol] -> 6-O-Desmethyldonepezil [periplasm] | several | - | - | -
6-O-Desmethyldonepezil diffusion extracellular to periplasm | 6-O-Desmethyldonepezil [extracellular space] <-> 6-O-Desmethyldonepezil [periplasm] | several | - | - | -
Donepezil Metabolite M11 diffusion extracellular to periplasm | Donepezil Metabolite M11 [extracellular space] <-> Donepezil Metabolite M11 [periplasm] | several | - | - | -
Glucuronate transport in via proton symport Donepezil Metabolite M11, periplasmatic | Donepezil Metabolite M11 [periplasm] + H+ [periplasm] -> Donepezil Metabolite M11 [cytosol] + H+ [cytosol] | several | - | - | -
Donepezil Metabolite M12 diffusion extracellular to periplasm | Donepezil Metabolite M12 [extracellular space] <-> Donepezil Metabolite M12 [periplasm] | several | - | - | -
Glucuronate transport in via proton symport Donepezil Metabolite M12, periplasmatic | Donepezil Metabolite M12 [periplasm] + H+ [periplasm] -> Donepezil Metabolite M12 [cytosol] + H+ [cytosol] | several | - | - | -
Donepezil Metabolite M13 diffusion extracellular to periplasm | Donepezil Metabolite M13 [extracellular space] <-> Donepezil Metabolite M13 [periplasm] | several | - | - | -
Glucuronate transport in via proton symport Donepezil Metabolite M13, periplasmatic | Donepezil Metabolite M13 [periplasm] + H+ [periplasm] -> Donepezil Metabolite M13 [cytosol] + H+ [cytosol] | several | - | - | -
Donepezil Metabolite M14 diffusion extracellular to periplasm | Donepezil Metabolite M14 [extracellular space] <-> Donepezil Metabolite M14 [periplasm] | several | - | - | -
Glucuronate transport in via proton symport Donepezil Metabolite M14, periplasmatic | Donepezil Metabolite M14 [periplasm] + H+ [periplasm] -> Donepezil Metabolite M14 [cytosol] + H+ [cytosol] | several | - | - | -
beta-glucuronidase reaction product export Donepezil Metabolite M9, periplasmatic | Donepezil Metabolite M9 [cytosol] -> Donepezil Metabolite M9 [periplasm] | several | - | - | -
Donepezil Metabolite M9 diffusion extracellular to periplasm | Donepezil Metabolite M9 [extracellular space] <-> Donepezil Metabolite M9 [periplasm] | several | - | - | -
Etravarine Dihydroxylated Glucuronide diffusion extracellular to periplasm | Etravarine Dihydroxylated Glucuronide [extracellular space] <-> Etravarine Dihydroxylated Glucuronide [periplasm] | several | - | - | -
Glucuronate transport in via proton symport Etravarine Dihydroxylated Glucuronide, periplasmatic | Etravarine Dihydroxylated Glucuronide [periplasm] + H+ [periplasm] -> Etravarine Dihydroxylated Glucuronide [cytosol] + H+ [cytosol] | several | - | - | -
beta-glucuronidase reaction product export Etravarine Dihydroxylated (M4  M5  M6), periplasmatic | Etravarine Dihydroxylated (M4, M5, M6) [cytosol] -> Etravarine Dihydroxylated (M4, M5, M6) [periplasm] | several | - | - | -
Etravarine Dihydroxylated (M4, M5, M6) diffusion extracellular to periplasm | Etravarine Dihydroxylated (M4, M5, M6) [extracellular space] <-> Etravarine Dihydroxylated (M4, M5, M6) [periplasm] | several | - | - | -
Dihydroxyvoriconazole Glucuronide diffusion extracellular to periplasm | Dihydroxyvoriconazole Glucuronide [extracellular space] <-> Dihydroxyvoriconazole Glucuronide [periplasm] | several | - | - | -
Glucuronate transport in via proton symport Dihydroxyvoriconazole Glucuronide, periplasmatic | Dihydroxyvoriconazole Glucuronide [periplasm] + H+ [periplasm] -> Dihydroxyvoriconazole Glucuronide [cytosol] + H+ [cytosol] | several | - | - | -
beta-glucuronidase reaction product export Dihydroxyvoriconazole, periplasmatic | Dihydroxyvoriconazole [cytosol] -> Dihydroxyvoriconazole [periplasm] | several | - | - | -
Dihydroxyvoriconazole diffusion extracellular to periplasm | Dihydroxyvoriconazole [extracellular space] <-> Dihydroxyvoriconazole [periplasm] | several | - | - | -
2-deoxy-D-ribose diffusion extracellular to periplasm | 2-deoxy-D-ribose [extracellular space] <-> 2-deoxy-D-ribose [periplasm] | several | - | - | -
Deoxyribose transport via ABC system, periplasmatic | ATP [cytosol] + 2-deoxy-D-ribose [periplasm] + H2O [cytosol] -> ADP [cytosol] + 2-deoxy-D-ribose [cytosol] + H+ [cytosol] + phosphate [cytosol] | several | - | - | -
Deoxyuridine diffusion extracellular to periplasm | Deoxyuridine [extracellular space] <-> Deoxyuridine [periplasm] | several | - | - | -
deoxyuridine transport in via proton symport, periplasmatic | Deoxyuridine [periplasm] + H+ [periplasm] -> Deoxyuridine [cytosol] + H+ [cytosol] | several | - | - | -
Dextrorphan O-Glucuronide diffusion extracellular to periplasm | Dextrorphan O-Glucuronide [extracellular space] <-> Dextrorphan O-Glucuronide [periplasm] | several | - | - | -
Glucuronate transport in via proton symport Dextrorphan O-Glucuronide, periplasmatic | Dextrorphan O-Glucuronide [periplasm] + H+ [periplasm] -> Dextrorphan O-Glucuronide [cytosol] + H+ [cytosol] | several | - | - | -
beta-glucuronidase reaction product export Dextrorphan, periplasmatic | Dextrorphan [cytosol] -> Dextrorphan [periplasm] | several | - | - | -
Dextrorphan diffusion extracellular to periplasm | Dextrorphan [extracellular space] <-> Dextrorphan [periplasm] | several | - | - | -
Efavirenz Glucuronide diffusion extracellular to periplasm | Efavirenz Glucuronide [extracellular space] <-> Efavirenz Glucuronide [periplasm] | several | - | - | -
Glucuronate transport in via proton symport Efavirenz Glucuronide, periplasmatic | Efavirenz Glucuronide [periplasm] + H+ [periplasm] -> Efavirenz Glucuronide [cytosol] + H+ [cytosol] | several | - | - | -
beta-glucuronidase reaction product export Efavirenz, periplasmatic | Efavirenz [cytosol] -> Efavirenz [periplasm] | several | - | - | -
Efavirenz diffusion extracellular to periplasm | Efavirenz [extracellular space] <-> Efavirenz [periplasm] | several | - | - | -
Eltrombopag Glucuronide (M2) diffusion extracellular to periplasm | Eltrombopag Glucuronide (M2) [extracellular space] <-> Eltrombopag Glucuronide (M2) [periplasm] | several | - | - | -
Glucuronate transport in via proton symport Eltrombopag Glucuronide (M2), periplasmatic | Eltrombopag Glucuronide (M2) [periplasm] + H+ [periplasm] -> Eltrombopag Glucuronide (M2) [cytosol] + H+ [cytosol] | several | - | - | -
Eltrombopag M3 (Glucuronide Conjugate) diffusion extracellular to periplasm | Eltrombopag M3 (Glucuronide Conjugate) [extracellular space] <-> Eltrombopag M3 (Glucuronide Conjugate) [periplasm] | several | - | - | -
Glucuronate transport in via proton symport Eltrombopag M3 (Glucuronide Conjugate), periplasmatic | Eltrombopag M3 (Glucuronide Conjugate) [periplasm] + H+ [periplasm] -> Eltrombopag M3 (Glucuronide Conjugate) [cytosol] + H+ [cytosol] | several | - | - | -
Eltrombopag M4 (Glucuronide Conjugate) diffusion extracellular to periplasm | Eltrombopag M4 (Glucuronide Conjugate) [extracellular space] <-> Eltrombopag M4 (Glucuronide Conjugate) [periplasm] | several | - | - | -
Glucuronate transport in via proton symport Eltrombopag M4 (Glucuronide Conjugate), periplasmatic | Eltrombopag M4 (Glucuronide Conjugate) [periplasm] + H+ [periplasm] -> Eltrombopag M4 (Glucuronide Conjugate) [cytosol] + H+ [cytosol] | several | - | - | -
beta-glucuronidase reaction product export Eltrombopag, periplasmatic | Eltrombopag [cytosol] -> Eltrombopag [periplasm] | several | - | - | -
Eltrombopag diffusion extracellular to periplasm | Eltrombopag [extracellular space] <-> Eltrombopag [periplasm] | several | - | - | -
17beta-estradiol 3-glucosiduronic acid diffusion extracellular to periplasm | 17beta-estradiol 3-glucosiduronic acid [extracellular space] <-> 17beta-estradiol 3-glucosiduronic acid [periplasm] | several | - | - | -
Glucuronate transport in via proton symport estradiol-17-glucuronide, periplasmatic | 17beta-estradiol 3-glucosiduronic acid [periplasm] + H+ [periplasm] -> 17beta-estradiol 3-glucosiduronic acid [cytosol] + H+ [cytosol] | several | - | - | -
beta-glucuronidase reaction product export estradiol, periplasmatic | Estradiol c [cytosol] -> Estradiol c [periplasm] | several | - | - | -
estradiol diffusion extracellular to periplasm | Estradiol c [extracellular space] <-> Estradiol c [periplasm] | several | - | - | -
16-Glucuronide-estriol diffusion extracellular to periplasm | 16-Glucuronide-estriol [extracellular space] <-> 16-Glucuronide-estriol [periplasm] | several | - | - | -
Glucuronate transport in via proton symport estriol-16-glucuronide, periplasmatic | 16-Glucuronide-estriol [periplasm] + H+ [periplasm] -> 16-Glucuronide-estriol [cytosol] + H+ [cytosol] | several | - | - | -
beta-glucuronidase reaction product export estriol, periplasmatic | Estriol c [cytosol] -> Estriol c [periplasm] | several | - | - | -
estriol diffusion extracellular to periplasm | Estriol c [extracellular space] <-> Estriol c [periplasm] | several | - | - | -
estrone 3-glucosiduronic acid diffusion extracellular to periplasm | estrone 3-glucosiduronic acid [extracellular space] <-> estrone 3-glucosiduronic acid [periplasm] | several | - | - | -
Glucuronate transport in via proton symport Estrone-3-glucuronide, periplasmatic | estrone 3-glucosiduronic acid [periplasm] + H+ [periplasm] -> estrone 3-glucosiduronic acid [cytosol] + H+ [cytosol] | several | - | - | -
estrone diffusion extracellular to periplasm | Estrone cytosol [extracellular space] <-> Estrone cytosol [periplasm] | several | - | - | -
beta-glucuronidase reaction product export estrone, periplasmatic | Estrone cytosol [cytosol] -> Estrone cytosol [periplasm] | several | - | - | -
etha[c] diffusion extracellular to periplasm | Ethanolamine [extracellular space] <-> Ethanolamine [periplasm] | several | - | - | -
Ethanolamine transport in via proton symport, periplasmatic | Ethanolamine [periplasm] + H+ [periplasm] -> Ethanolamine [cytosol] + H+ [cytosol] | several | - | - | -
ethanesulfonate diffusion extracellular to periplasm | ethanesulfonate [extracellular space] <-> ethanesulfonate [periplasm] | several | - | - | -
ethanesulfonate transport via ABC system, periplasmatic | ATP [cytosol] + ethanesulfonate [periplasm] + H2O [cytosol] -> ADP [cytosol] + ethanesulfonate [cytosol] + H+ [cytosol] + phosphate [cytosol] | several | - | - | -
ethanol diffusion extracellular to periplasm | Ethanol [extracellular space] <-> Ethanol [periplasm] | several | - | - | -
ethanol reversible transport via proton symport, periplasmatic | Ethanol [periplasm] + H+ [periplasm] <-> Ethanol [cytosol] + H+ [cytosol] | several | - | - | -
Ezetimibe Glucuronide diffusion extracellular to periplasm | Ezetimibe Glucuronide [extracellular space] <-> Ezetimibe Glucuronide [periplasm] | several | - | - | -
Glucuronate transport in via proton symport Ezetimibe Glucuronide, periplasmatic | Ezetimibe Glucuronide [periplasm] + H+ [periplasm] -> Ezetimibe Glucuronide [cytosol] + H+ [cytosol] | several | - | - | -
beta-glucuronidase reaction product export Ezetimibe, periplasmatic | Ezetimibe [cytosol] -> Ezetimibe [periplasm] | several | - | - | -
Ezetimibe diffusion extracellular to periplasm | Ezetimibe [extracellular space] <-> Ezetimibe [periplasm] | several | - | - | -
formaldehyde diffusion extracellular to periplasm | formaldehyde [extracellular space] <-> formaldehyde [periplasm] | several | - | - | -
Free Diffusion, periplasmatic | formaldehyde [periplasm] <-> formaldehyde [cytosol] | several | - | - | -
5-Fluorocytosine diffusion extracellular to periplasm | 5-Fluorocytosine [extracellular space] <-> 5-Fluorocytosine [periplasm] | several | - | - | -
5-fluorocytosine transport via Faciliated Diffusion, periplasmatic | 5-Fluorocytosine [periplasm] <-> 5-Fluorocytosine [cytosol] | several | - | - | -
Fe2+ diffusion extracellular to periplasm | Fe2+ [extracellular space] <-> Fe2+ [periplasm] | several | - | - | -
iron (II) transport via ABC system, periplasmatic | ATP [cytosol] + Fe2+ [periplasm] + H2O [cytosol] -> ADP [cytosol] + Fe2+ [cytosol] + H+ [cytosol] + phosphate [cytosol] | several | - | - | -
Fe3+ diffusion extracellular to periplasm | Fe3+ [extracellular space] <-> Fe3+ [periplasm] | several | - | - | -
iron (III) transport via ABC system, periplasmatic | ATP [cytosol] + Fe3+ [periplasm] + H2O [cytosol] -> ADP [cytosol] + Fe3+ [cytosol] + H+ [cytosol] + phosphate [cytosol] | several | 3.6.3.30 | - | -
iron III transport, periplasmatic | Fe3+ [periplasm] -> Fe3+ [cytosol] | several | - | - | -
Ferrichrome diffusion extracellular to periplasm | Ferrichrome [extracellular space] <-> Ferrichrome [periplasm] | several | - | - | -
Ferrichrome transport via ABC module, periplasmatic | ATP [cytosol] + Ferrichrome [periplasm] + H2O [cytosol] -> ADP [cytosol] + Ferrichrome [cytosol] + H+ [cytosol] + phosphate [cytosol] | several | 3.6.3.34 | - | -
Folate secretion, periplasmatic | Folate [cytosol] -> Folate [periplasm] | several | - | - | -
Folate diffusion extracellular to periplasm | Folate [extracellular space] <-> Folate [periplasm] | several | - | - | -
Formate diffusion extracellular to periplasm | Formate [extracellular space] <-> Formate [periplasm] | several | - | - | -
formate transport via diffusion, periplasmatic | Formate [periplasm] <-> Formate [cytosol] | several | - | - | -
D-Fructuronate diffusion extracellular to periplasm | D-Fructuronate [extracellular space] <-> D-Fructuronate [periplasm] | several | - | - | -
D-fructuronate transport via proton symport, reversible, periplasmatic | D-Fructuronate [periplasm] + H+ [periplasm] <-> D-Fructuronate [cytosol] + H+ [cytosol] | several | - | - | -
D-Fructose diffusion extracellular to periplasm | D-Fructose [extracellular space] <-> D-Fructose [periplasm] | several | - | - | -
D-fructose transport via PEP:Pyr PTS, periplasmatic | D-Fructose [periplasm] + Phosphoenolpyruvate [cytosol] -> D-Fructose 1-phosphate [cytosol] + Pyruvate [cytosol] | several | - | - | -
L-Fucose 1-phosphate diffusion extracellular to periplasm | L-Fucose 1-phosphate [extracellular space] <-> L-Fucose 1-phosphate [periplasm] | several | - | - | -
Fucose 1-phosphate transport via phosphate antiport, periplasmatic | L-Fucose 1-phosphate [periplasm] + 2 phosphate [cytosol] <-> L-Fucose 1-phosphate [cytosol] + 2 phosphate [periplasm] | several | - | - | -
Fumarate diffusion extracellular to periplasm | Fumarate [extracellular space] <-> Fumarate [periplasm] | several | - | - | -
Fumarate transport via proton symport (2 H), periplasmatic | Fumarate [periplasm] + 2 H+ [periplasm] -> Fumarate [cytosol] + 2 H+ [cytosol] | several | - | - | -
Fumarate transport via diffusion, periplasmatic | Fumarate [cytosol] <-> Fumarate [periplasm] | several | - | - | -
fumarate irreversible transport via symport, periplasmatic | Fumarate [periplasm] + H+ [periplasm] -> Fumarate [cytosol] + H+ [cytosol] | several | - | - | -
fluvstatin-glucuronide diffusion extracellular to periplasm | fluvstatin-glucuronide [extracellular space] <-> fluvstatin-glucuronide [periplasm] | several | - | - | -
Glucuronate transport in via proton symport fluvstatin-glucuronide, periplasmatic | fluvstatin-glucuronide [periplasm] + H+ [periplasm] -> fluvstatin-glucuronide [cytosol] + H+ [cytosol] | several | - | - | -
des-isopropyl-dihydro-fluvastatin-tetranor-glucuronide diffusion extracellular to periplasm | des-isopropyl-dihydro-fluvastatin-tetranor-glucuronide [extracellular space] <-> des-isopropyl-dihydro-fluvastatin-tetranor-glucuronide [periplasm] | several | - | - | -
Glucuronate transport in via proton symport des-isopropyl-dihydro-fluvastatin-tetranor-glucuronide, periplasmatic | des-isopropyl-dihydro-fluvastatin-tetranor-glucuronide [periplasm] + H+ [periplasm] -> des-isopropyl-dihydro-fluvastatin-tetranor-glucuronide [cytosol] + H+ [cytosol] | several | - | - | -
beta-glucuronidase reaction product export des-isopropyl-dihydro-fluvastatin-tetranor, periplasmatic | des-isopropyl-dihydro-fluvastatin-tetranor [cytosol] -> des-isopropyl-dihydro-fluvastatin-tetranor [periplasm] | several | - | - | -
des-isopropyl-dihydro-fluvastatin-tetranor diffusion extracellular to periplasm | des-isopropyl-dihydro-fluvastatin-tetranor [extracellular space] <-> des-isopropyl-dihydro-fluvastatin-tetranor [periplasm] | several | - | - | -
beta-glucuronidase reaction product export fluvastatin, periplasmatic | fluvastatin [cytosol] -> fluvastatin [periplasm] | several | - | - | -
fluvastatin diffusion extracellular to periplasm | fluvastatin [extracellular space] <-> fluvastatin [periplasm] | several | - | - | -
D-Glucose 6-phosphate diffusion extracellular to periplasm | D-Glucose 6-phosphate [extracellular space] <-> D-Glucose 6-phosphate [periplasm] | several | - | - | -
Glucose-6-phosphate transport via phosphate antiport, periplasmatic | D-Glucose 6-phosphate [periplasm] + 2 phosphate [cytosol] -> D-Glucose 6-phosphate [cytosol] + 2 phosphate [periplasm] | several | - | - | -
D-Galactonate diffusion extracellular to periplasm | D-Galactonate [extracellular space] <-> D-Galactonate [periplasm] | several | - | - | -
D-galactonate transport via proton symport, reversible, periplasmatic | D-Galactonate [periplasm] + H+ [periplasm] <-> D-Galactonate [cytosol] + H+ [cytosol] | several | - | - | -
D-Galactarate diffusion extracellular to periplasm | D-Galactarate [extracellular space] <-> D-Galactarate [periplasm] | several | - | - | -
galactarate transport in via proton symport, periplasmatic | D-Galactarate [periplasm] + H+ [periplasm] <-> D-Galactarate [cytosol] + H+ [cytosol] | several | - | - | -
galactitol diffusion extracellular to periplasm | galactitol [extracellular space] <-> galactitol [periplasm] | several | - | - | -
Galactitol transport via PEP:Pyr PTS, periplasmatic | galactitol [periplasm] + Phosphoenolpyruvate [cytosol] -> Galactitol 1-phosphate [cytosol] + Pyruvate [cytosol] | several | - | - | -
galacturonate transport in via proton symport, periplasmatic | D-Galacturonate [cytosol] + H+ [cytosol] <-> D-Galacturonate [periplasm] + H+ [periplasm] | several | - | - | -
D-Galacturonate diffusion extracellular to periplasm | D-Galacturonate [extracellular space] <-> D-Galacturonate [periplasm] | several | - | - | -
D-Galactose diffusion extracellular to periplasm | D-Galactose [extracellular space] <-> D-Galactose [periplasm] | several | - | - | -
D-galactose transport via ABC system, periplasmatic | ATP [cytosol] + D-Galactose [periplasm] + H2O [cytosol] -> ADP [cytosol] + D-Galactose [cytosol] + H+ [cytosol] + phosphate [cytosol] | several | 3.6.3.17 | - | -
Galactose Transport (Uniport), periplasmatic | D-Galactose [periplasm] <-> D-Galactose [cytosol] | several | - | - | -
D-Galactose Transport via Proton Symport, periplasmatic | D-Galactose [periplasm] + 2 H+ [periplasm] -> D-Galactose [cytosol] + 2 H+ [cytosol] | several | - | - | -
D-Glucosamine diffusion extracellular to periplasm | D-Glucosamine [extracellular space] <-> D-Glucosamine [periplasm] | several | - | - | -
D-glucosamine transport via PEP:Pyr PTS, periplasmatic | D-Glucosamine [periplasm] + Phosphoenolpyruvate [cytosol] -> D-Glucosamine 6-phosphate [cytosol] + Pyruvate [cytosol] | several | - | - | -
gamma-butyrobetaine transport, periplasmatic | gamma-butyrobetaine [cytosol] -> gamma-butyrobetaine [periplasm] | several | - | - | -
Glycocholate diffusion extracellular to periplasm | glycocholate [extracellular space] <-> glycocholate [periplasm] | several | - | - | -
glucuronide-conjugate of 3-methoxy-acetaminophen diffusion extracellular to periplasm | glucuronide-conjugate of 3-methoxy-acetaminophen [extracellular space] <-> glucuronide-conjugate of 3-methoxy-acetaminophen [periplasm] | several | - | - | -
Glucuronate transport in via proton symport glucuronide-conjugate of 3-methoxy-acetaminophen, periplasmatic | glucuronide-conjugate of 3-methoxy-acetaminophen [periplasm] + H+ [periplasm] -> glucuronide-conjugate of 3-methoxy-acetaminophen [cytosol] + H+ [cytosol] | several | - | - | -
D-gluconate diffusion extracellular to periplasm | D-gluconate [extracellular space] <-> D-gluconate [periplasm] | several | - | - | -
D-gluconate transport via proton symport, reversible, periplasmatic | D-gluconate [periplasm] + H+ [periplasm] <-> D-gluconate [cytosol] + H+ [cytosol] | several | - | - | -
D-glucarate(2-) diffusion extracellular to periplasm | D-glucarate(2-) [extracellular space] <-> D-glucarate(2-) [periplasm] | several | - | - | -
glucarate transport in via proton symport, periplasmatic | D-glucarate(2-) [periplasm] + H+ [periplasm] <-> D-glucarate(2-) [cytosol] + H+ [cytosol] | several | - | - | -
D-glucuronate diffusion extracellular to periplasm | D-glucuronate [extracellular space] <-> D-glucuronate [periplasm] | several | - | - | -
glucuronate transport in via proton symport, periplasmatic | D-glucuronate [periplasm] + H+ [periplasm] <-> D-glucuronate [cytosol] + H+ [cytosol] | several | - | - | -
D-glucose diffusion extracellular to periplasm | D-glucose [extracellular space] <-> D-glucose [periplasm] | several | - | - | -
D-glucose transport via ABC system, periplasmatic | ATP [cytosol] + D-glucose [periplasm] + H2O [cytosol] -> ADP [cytosol] + D-glucose [cytosol] + H+ [cytosol] + phosphate [cytosol] | several | 3.6.3.17 | - | -
D-glucose transport via PEP:Pyr PTS, periplasmatic | D-glucose [periplasm] + Phosphoenolpyruvate [cytosol] -> D-Glucose 6-phosphate [cytosol] + Pyruvate [cytosol] | several | - | - | -
D-glucose transport in via proton symport, periplasmatic | D-glucose [periplasm] + H+ [periplasm] -> D-glucose [cytosol] + H+ [cytosol] | several | - | - | -
L-glutamine diffusion extracellular to periplasm | L-glutamine [extracellular space] <-> L-glutamine [periplasm] | several | - | - | -
L-glutamine transport via ABC system, periplasmatic | ATP [cytosol] + L-glutamine [periplasm] + H2O [cytosol] -> ADP [cytosol] + L-glutamine [cytosol] + H+ [cytosol] + phosphate [cytosol] | several | 3.6.3.21 | - | -
L-glutamine reversible transport via proton symport, periplasmatic | L-glutamine [periplasm] + H+ [periplasm] <-> L-glutamine [cytosol] + H+ [cytosol] | several | - | - | -
Galantamine Glucuronide diffusion extracellular to periplasm | Galantamine Glucuronide [extracellular space] <-> Galantamine Glucuronide [periplasm] | several | - | - | -
Glucuronate transport in via proton symport Galantamine Glucuronide, periplasmatic | Galantamine Glucuronide [periplasm] + H+ [periplasm] -> Galantamine Glucuronide [cytosol] + H+ [cytosol] | several | - | - | -
beta-glucuronidase reaction product export Galantamine, periplasmatic | Galantamine [cytosol] -> Galantamine [periplasm] | several | - | - | -
Galantamine diffusion extracellular to periplasm | Galantamine [extracellular space] <-> Galantamine [periplasm] | several | - | - | -
L-glutamate diffusion extracellular to periplasm | L-glutamate [extracellular space] <-> L-glutamate [periplasm] | several | - | - | -
L-glutamate transport via ABC system, periplasmatic | ATP [cytosol] + L-glutamate [periplasm] + H2O [cytosol] -> ADP [cytosol] + L-glutamate [cytosol] + H+ [cytosol] + phosphate [cytosol] | several | 3.6.3.21 | - | -
L-glutamate transport in via proton symport, periplasmatic | L-glutamate [periplasm] + H+ [periplasm] -> L-glutamate [cytosol] + H+ [cytosol] | several | - | - | -
Major Facilitator (Mfs) Tcdb:2.A.18.6.3, periplasmatic | L-glutamate [periplasm] + Sodium [periplasm] -> L-glutamate [cytosol] + Sodium [cytosol] | several | - | - | -
Glycyl-L-asparagine diffusion extracellular to periplasm | Glycyl-L-asparagine [extracellular space] <-> Glycyl-L-asparagine [periplasm] | several | - | - | -
Glycyl-L-asparagine transport via ABC system, periplasmatic | ATP [cytosol] + Glycyl-L-asparagine [periplasm] + H2O [cytosol] -> ADP [cytosol] + Glycyl-L-asparagine [cytosol] + H+ [cytosol] + phosphate [cytosol] | several | - | - | -
Glycyl-L-aspartate diffusion extracellular to periplasm | Glycyl-L-aspartate [extracellular space] <-> Glycyl-L-aspartate [periplasm] | several | - | - | -
Glycyl-L-aspartate transport via ABC system, periplasmatic | ATP [cytosol] + Glycyl-L-aspartate [periplasm] + H2O [cytosol] -> ADP [cytosol] + Glycyl-L-aspartate [cytosol] + H+ [cytosol] + phosphate [cytosol] | several | - | - | -
glycine betaine diffusion extracellular to periplasm | glycine betaine [extracellular space] <-> glycine betaine [periplasm] | several | - | - | -
Glycine betaine transport via ABC system, periplasmatic | ATP [cytosol] + glycine betaine [periplasm] + H2O [cytosol] -> ADP [cytosol] + glycine betaine [cytosol] + H+ [cytosol] + phosphate [cytosol] | several | - | - | -
Glycine betaine transport via proton symport, reversible, periplasmatic | glycine betaine [periplasm] + H+ [periplasm] <-> glycine betaine [cytosol] + H+ [cytosol] | several | - | - | -
Glycerol 3-phosphate diffusion extracellular to periplasm | Glycerol 3-phosphate [extracellular space] <-> Glycerol 3-phosphate [periplasm] | several | - | - | -
sn-Glycerol 3-phosphate transport via ABC system, periplasmatic | ATP [cytosol] + Glycerol 3-phosphate [periplasm] + H2O [cytosol] -> ADP [cytosol] + Glycerol 3-phosphate [cytosol] + H+ [cytosol] + phosphate [cytosol] | several | 3.6.3.20 | - | -